A KEGG organism pathway
Organism: Chlamydia pneumoniae AR39 (Prokaryotes > Bacteria > Chlamydiota > Chlamydia)
The steps and any description are KEGG's general ones. This genome's genes are matched to them by orthology.

## Reactions
Glycine => L-Serine. 5,10-Methylenetetrahydrofolate + Glycine + H2O <=> Tetrahydrofolate + L-Serine (R00945, EC 2.1.2.1). Catalysed by glycine hydroxymethyltransferase: CP_0232.
Glycine => Ammonia. Glycine + Tetrahydrofolate + NAD+ <=> 5,10-Methylenetetrahydrofolate + Ammonia + CO2 + NADH + H+ (R01221, EC 1.4.1.27). Catalysed by dihydrolipoyl dehydrogenase: CP_1037; glycine cleavage system H protein: CP_0320.
(S)-Malate <=> Oxaloacetate. (S)-Malate + NAD+ <=> Oxaloacetate + NADH + H+ (R00342, EC 1.1.1.37). Catalysed by malate dehydrogenase: CP_0824.

Name of this pathway: Glyoxylate and dicarboxylate metabolism - Chlamydia pneumoniae AR39
KEGG pathway cpa00630
Class: Metabolism > Carbohydrate metabolism
